One subsystem of PlantCoreMetabolism v1.3.0 (cropsinsilico/ODE_FBA_Photosynthesis2021), a genome-scale metabolic model of an organism or community that the file does not name: 5 reactions and 4 genes.

reaction | equation | compartment | EC | gene rule | PMID
PRPPAMIDOTRANS-RXN:Amidophosphoribosyltransferase | H2O + 0.8 PRPP + L-Glutamine + 0.2 aPRPP → 0.45 bPPI + 0.5 5-P-BETA-D-RIBOSYL-AMINE + 2.15 H+ + L-Glutamate + 0.5 5-P-BETA-D-RIBOSYL-AMINE + 0.55 PPi | plastid | 2.4.2.14 | Glyma.12G036100 or Glyma.09G222600 | -
GLYRIBONUCSYN-RXN:Phosphoribosylamine--glycine ligase | Glycine + 0.5 5-P-BETA-D-RIBOSYL-AMINE + 0.18 H+ + 0.1 aATP + 0.5 5-P-BETA-D-RIBOSYL-AMINE + 0.9 ATP → 0.2 aADP + 0.8 ADP + Pi + 0.42 5-PHOSPHO-RIBOSYL-GLYCINEAMIDE + 0.58 5-PHOSPHO-RIBOSYL-GLYCINEAMIDE | plastid | 6.3.4.13 | - | -
GART-RXN:Phosphoribosylglycinamide formyltransferase | 10-FORMYL-THF + 0.42 5-PHOSPHO-RIBOSYL-GLYCINEAMIDE + 0.58 5-PHOSPHO-RIBOSYL-GLYCINEAMIDE → 0.58 H+ + Tetrahydrofolate + 5-P-RIBOSYL-N-FORMYLGLYCINEAMIDE | plastid | 2.1.2.2 | Glyma.19G115900 or Glyma.16G037200 | -
FGAMSYN-RXN:phosphoribosylformylglycinamidine synthetase | 0.9 ATP + 5-P-RIBOSYL-N-FORMYLGLYCINEAMIDE + 0.1 aATP + L-Glutamine + H2O → 1.7 H+ + 0.2 aADP + L-Glutamate + Pi + 0.2 5-PHOSPHORIBOSYL-N-FORMYLGLYCINEAMIDINE + 0.8 ADP + 0.8 5-PHOSPHORIBOSYL-N-FORMYLGLYCINEAMIDINE | plastid | 6.3.5.3 | - | -
AIRS-RXN:NIL | 0.9 ATP + 0.1 aATP + 0.8 5-PHOSPHORIBOSYL-N-FORMYLGLYCINEAMIDINE + 0.2 5-PHOSPHORIBOSYL-N-FORMYLGLYCINEAMIDINE → 0.64 H+ + 0.54 5-PHOSPHORIBOSYL-5-AMINOIMIDAZOLE + 0.8 ADP + 0.2 aADP + Pi + 0.46 5-PHOSPHORIBOSYL-5-AMINOIMIDAZOLE | plastid | 6.3.3.1 | - | -

Genes: Glyma.12G036100, Glyma.09G222600, Glyma.19G115900, Glyma.16G037200

Subsystem: 5-aminoimidazoleribonucleotidebiosynthesisII